Pathway: beta-Lactam resistance - Campylobacter lari CCUG 22395
KEGG pathway clq01501
Organism: Campylobacter lari CCUG 22395 (Prokaryotes > Bacteria > Campylobacterota > Campylobacter)
The steps and any description are KEGG's general ones. This genome's genes are matched to them by orthology.
Class: Human Diseases > Drug resistance: antimicrobial

Interactions and regulation (reference wiring, genes placed by orthology):
  Key: -> activation, -| inhibition, => induced expression, =| repressed expression, --- binding, -+- dissociation, ..> indirect effect, -/- lost interaction, ... state change.
  beta-Lactam antibiotics -| pbpA; mrdA; ftsI; the complex of cmeB + cmeA/UPTC4110_0964 [acrA] + cmeC/UPTC4110_0963 [tolC]

Genes:
  UPTC4110_0964: RND family efflux transporter, membrane fusion subunit [K03585]
  cmeA (UPTC4110_1534): multidrug efflux system CmeABC, periplasmic fusion protein CmeA [K03585]
  cmeB (UPTC4110_1535): multidrug efflux system CmeABC, inner membrane drug transporter CmeB [K18138]
  cmeC (UPTC4110_1536): multidrug efflux system CmeABC, outer membrane lipoprotein CmeC [K18139]
  UPTC4110_0963: type I secretion system, outer membrane protein, TolC family [K12340]
  pbpA (UPTC4110_1053): penicillin-binding protein 1A [K05366; EC 2.4.99.28, 3.4.16.4]
  mrdA (UPTC4110_0672): penicillin-binding protein 2 [K05515; EC 3.4.16.4]
  ftsI (UPTC4110_1046): cell division protein FtsI / penicillin-binding protein [K03587; EC 3.4.16.4]
